Vitamin B6 metabolism in Eggerthella lenta
Subsystem of 84112.0 (lanl/friendlyNets), a genome-scale metabolic model of Eggerthella lenta. It holds 6 reactions and 5 genes.
The model file names no subsystems; reactions are grouped by the subsystem or pathway that their identifiers have in BiGG, VMH, KEGG or MetaCyc, so a group may be only a fragment of its pathway.

reaction | equation | compartment | EC | gene rule | PMID
ATP:pyridoxal 5'-phosphotransferase | Pyridoxal + ATP -> Pyridoxal phosphate + ADP + H+ | cytosol | 2.7.1.35 | BDF42711.1 | -
O-Phospho-4-hydroxy-L-threonine phospho-lyase (adding water) | 4-(Phosphonooxy)-threonine + H2O -> 4-Hydroxy-L-threonine + Phosphate | cytosol | 4.2.3.1 | BDF40522.1 | -
ATP:pyridoxine 5'-phosphotransferase | Pyridoxol + ATP -> Pyridoxine phosphate + ADP + H+ | cytosol | 2.7.1.-, 2.7.1.35 | BDF42711.1 | -
ATP:pyridoxal 5'-phosphotransferase | PM + ATP -> Pyridoxamine phosphate + ADP + H+ | cytosol | 2.7.1.35 | BDF42711.1 | -
Pyridoxal 5-phosphate synthase | L-Glutamine + Glyceraldehyde3-phosphate + D-Ribulose5-phosphate -> 3 H2O + Phosphate + Pyridoxal phosphate + L-Glutamate + H+ | cytosol | - | BDF41817.1 or BDF41818.1 | -
O-Phospho-4-hydroxy-L-threonine:2-oxoglutarate aminotransferase | 2-Oxoglutarate + 4-(Phosphonooxy)-threonine <-> 2-Oxo-3-hydroxy-4-phosphobutanoate + L-Glutamate | cytosol | 2.6.1.52 | BDF41613.1 | -

Genes: BDF42711.1, BDF40522.1, BDF41817.1, BDF41818.1, BDF41613.1